Cardiolipin Biosynthesis CL(16:1(9Z)/22:5(7Z,10Z,13Z,16Z,19Z)/16:0/18:2(9Z,12Z)) (SMP0211524)

Organism: Homo sapiens
Category: Metabolic

Summary:
Cardiolipin (CL) is an important component of the inner mitochondrial membrane where it constitutes about 20% of the total lipid composition. It is essential for the optimal function of numerous enzymes that are involved in mitochondrial energy metabolism (Wikipedia). Cardiolipin biosynthesis occurs mainly in the mitochondria, but there also exists an alternative synthesis route for CDP-diacylglycerol that takes place in the endoplasmic reticulum. This second route may supplement this pathway. All membrane-localized enzymes are coloured dark green in the image. First, dihydroxyacetone phosphate (or glycerone phosphate) from glycolysis is used by the cytosolic enzyme glycerol-3-phosphate dehydrogenase [NAD(+)] to synthesize sn-glycerol 3-phosphate. Second, the mitochondrial outer membrane enzyme glycerol-3-phosphate acyltransferase esterifies an acyl-group to the sn-1 position of sn-glycerol 3-phosphate to form 1-acyl-sn-glycerol 3-phosphate (lysophosphatidic acid or LPA). Third, the enzyme 1-acyl-sn-glycerol-3-phosphate acyltransferase converts LPA into phosphatidic acid (PA or 1,2-diacyl-sn-glycerol 3-phosphate) by esterifying an acyl-group to the sn-2 position of the glycerol backbone. PA is then transferred to the inner mitochondrial membrane to continue cardiolipin synthesis. Fourth, magnesium-dependent phosphatidate cytidylyltransferase catalyzes the conversion of PA into CDP-diacylglycerol. Fifth, CDP-diacylglycerol--glycerol-3-phosphate 3-phosphatidyltransferase synthesizes phosphatidylglycerophosphate (PGP). Sixth, phosphatidylglycerophosphatase and protein-tyrosine phosphatase dephosphorylates PGP to form phosphatidylglycerol (PG). Last, cardiolipin synthase catalyzes the synthesis of cardiolipin by transferring a phosphatidyl group from a second CDP-diacylglycerol to PG. It requires a divalent metal cation cofactor.

Reactions among these elements:
1. Dihydroxyacetone phosphate + NADH => Glycerol 3-phosphate + NAD; catalyst: Glycerol-3-phosphate dehydrogenase [NAD(+)], cytoplasmic (GPD1)
2. LysoPA(16:1(9Z)/0:0) + Clupanodonoyl-CoA => PA(16:1(9Z)/22:5(7Z,10Z,13Z,16Z,19Z)) + Coenzyme A; catalyst: 1-Acyl-sn-glycerol-3-phosphate acyltransferase epsilon (AGPAT5)
3. Cytidine triphosphate + PA(16:1(9Z)/22:5(7Z,10Z,13Z,16Z,19Z)) => Pyrophosphate + CDP-DG(16:1(9Z)/22:5(7Z,10Z,13Z,16Z,19Z)); catalyst: Phosphatidate cytidylyltransferase 2 (CDS2)
4. CDP-DG(16:1(9Z)/22:5(7Z,10Z,13Z,16Z,19Z)) + Glycerol 3-phosphate => PGP(16:1(9Z)/22:5(7Z,10Z,13Z,16Z,19Z)) + Cytidine monophosphate; catalyst: CDP-diacylglycerol--glycerol-3-phosphate 3-phosphatidyltransferase, mitochondrial (PGS1)

Proteins:
Glycerol-3-phosphate dehydrogenase [NAD(+)], cytoplasmic (GPD1, P21695); 1-Acyl-sn-glycerol-3-phosphate acyltransferase epsilon (AGPAT5, Q9NUQ2); Phosphatidate cytidylyltransferase 2 (CDS2, O95674); CDP-diacylglycerol--glycerol-3-phosphate 3-phosphatidyltransferase, mitochondrial (PGS1, Q32NB8); Phosphatidylglycerophosphatase and protein-tyrosine phosphatase 1 (PTPMT1, Q8WUK0); Cardiolipin synthase (CRLS1, Q9UJA2); Glycerol-3-phosphate acyltransferase

Genes in the diagram:
GPAM

Metabolites:
CDP-DG(16:0/18:2(9Z,12Z)); CDP-DG(16:1(9Z)/22:5(7Z,10Z,13Z,16Z,19Z)); Clupanodonoyl-CoA; Coenzyme A; Cytidine monophosphate; Cytidine triphosphate; Dihydroxyacetone phosphate; Glycerol 3-phosphate; Hydrogen Ion; LysoPA(16:1(9Z)/0:0); NAD; NADH; PA(16:1(9Z)/22:5(7Z,10Z,13Z,16Z,19Z)); PG(16:0/16:0); PGP(16:1(9Z)/22:5(7Z,10Z,13Z,16Z,19Z)); Phosphate; Pyrophosphate; Water

References:
PMID 16678169, PMID 21173190, PMID 22409430, PMID 18238778, PMID 24549054, PMID 7772607, PMID 14702039, PMID 17974005